MUC-GLYCAN DEG in Treponema bryantii NK4A124
Subsystem of Treponema_bryantii_NK4A124_[TrebryNK4A124_FD] (thh32/MiMiC2), a genome-scale metabolic model of Treponema bryantii NK4A124. It holds 8 reactions and 1 gene.

1. chitobiose N-acetylglucosaminohydrolase, EC 3.2.1.52, 3.2.1.29, 3.2.1.30
   H2O + Chitobiose -> 2 N-Acetyl-D-glucosamine  (cytosol)
   Genes: scaffold00002_322345_321059

2. beta-D-Galactosyl-1,4-beta-D-glucosylceramide N-acetylhexosaminohydrolase, EC 3.2.1.52, 3.2.1.29, 3.2.1.30
   H2O + GA2 -> N-Acetyl-D-chondrosamine + LacCer  (cytosol)
   Genes: scaffold00002_322345_321059

3. Trihexosylceramide N-acetylhexosaminohydrolase, EC 3.2.1.52, 3.2.1.29, 3.2.1.30
   H2O + Globoside -> N-Acetyl-D-chondrosamine + Trihexosylceramide  (cytosol)
   Genes: scaffold00002_322345_321059

4. N-Acetyl-D-galactosaminyl-(N-acetylneuraminyl)-D-galactosyl-D- glucosylceramide N-acetylhexosaminohydrolase, EC 3.2.1.52, 3.2.1.29, 3.2.1.30
   H2O + GM2 -> N-Acetyl-D-chondrosamine + GM3  (cytosol)
   Genes: scaffold00002_322345_321059

5. chitobiose N-acetylglucosaminohydrolase, EC 3.2.1.52, 3.2.1.29, 3.2.1.30
   H2O + Chitobiose -> 2 N-Acetyl-beta-D-glucosamine  (cytosol)
   Genes: scaffold00002_322345_321059

6. beta-D-Galactosyl-1,4-beta-D-glucosylceramide N-acetylhexosaminohydrolase, EC 3.2.1.52, 3.2.1.29, 3.2.1.30
   H2O + GA2 -> LacCer + N-Acetyl-beta-D-galactosamine  (cytosol)
   Genes: scaffold00002_322345_321059

7. Trihexosylceramide N-acetylhexosaminohydrolase, EC 3.2.1.52, 3.2.1.29, 3.2.1.30
   H2O + Globoside -> Trihexosylceramide + N-Acetyl-beta-D-galactosamine  (cytosol)
   Genes: scaffold00002_322345_321059

8. N-Acetyl-D-galactosaminyl-(N-acetylneuraminyl)-D-galactosyl-D- glucosylceramide N-acetylhexosaminohydrolase, EC 3.2.1.52, 3.2.1.29, 3.2.1.30
   H2O + GM2 -> GM3 + N-Acetyl-beta-D-galactosamine  (cytosol)
   Genes: scaffold00002_322345_321059